Model Exported from COBRA Toolbox (emilpaulitz/PCM): MetaCyc:UDP-alpha-D-galacturonate biosynthesis II (from D-galacturonate)
Organism: an organism or community that the file does not name
5 reactions and 2 genes.

1. ATP:D-galacturonate 1-phosphotransferase (R01980)
   Adenosine 5-triphosphate + H+, proton + D-Galacturonate -> Adenosine 5-diphosphate + 1-Phospho-alpha-D-galacturonate  (chloroplast)
   Note: Evidence and GPR from Uniprot or BRENDA

2. UTP:1-phospho-alpha-D-galacturonate uridylyltransferase; (reversible) (R02634_REV_EXP_1)
   Uridine triphosphate + H+, proton + 1-Phospho-alpha-D-galacturonate -> Diphosphate, Pyrophosphate + UDP-D-galacturonate  (chloroplast)
   Genes: ATBla_1_3G29790
   Note: Imported from aragem model, gpr from Uniprot

3. UTP:1-phospho-alpha-D-galacturonate uridylyltransferase; (R02634_EXP_1)
   Diphosphate, Pyrophosphate + UDP-D-galacturonate -> Uridine triphosphate + H+, proton + 1-Phospho-alpha-D-galacturonate  (chloroplast)
   Genes: ATBla_1_3G29790
   Note: Imported from aragem model, gpr from Uniprot

4. UTP:1-phospho-alpha-D-galacturonate uridylyltransferase; (reversible) (R02634_REV_EXP_2)
   Uridine triphosphate + H+, proton + 1-Phospho-alpha-D-galacturonate -> Diphosphate, Pyrophosphate + UDP-D-galacturonate  (chloroplast)
   Genes: ATBla_1_3G51550
   Note: Imported from aragem model, gpr from Uniprot

5. UTP:1-phospho-alpha-D-galacturonate uridylyltransferase; (R02634_EXP_2)
   Diphosphate, Pyrophosphate + UDP-D-galacturonate -> Uridine triphosphate + H+, proton + 1-Phospho-alpha-D-galacturonate  (chloroplast)
   Genes: ATBla_1_3G51550
   Note: Imported from aragem model, gpr from Uniprot

Genes: ATBla_1_3G29790, ATBla_1_3G51550